A KEGG organism pathway
Organism: Shinella sp. XGS7 (Prokaryotes > Bacteria > Alphaproteobacteria > Shinella)
Genes are placed on KEGG's reference pathway by orthology. The organism may not use every step.
Only part of this genome's gene assignments is listed here.

Reactions
* 3,4-Dihydroxybenzoate => 3-Carboxy-cis,cis-muconate. 3,4-Dihydroxybenzoate + Oxygen <=> 3-Carboxy-cis,cis-muconate (R01631, EC 1.13.11.3). Catalysed by protocatechuate 3,4-dioxygenase, alpha subunit: LHJ69_11760; protocatechuate 3,4-dioxygenase, beta subunit: pcaH (LHJ69_11755).

This pathway is Polycyclic aromatic hydrocarbon degradation - Shinella sp. XGS7.
KEGG pathway shin00624
Class: Metabolism > Xenobiotics biodegradation and metabolism
